octane oxidation in an organism or community that the file does not name
Subsystem of ecoli (jotech/gapseq), a genome-scale metabolic model of an organism or community that the file does not name. It holds 58 reactions and 13 genes.

reaction | equation | compartment | EC | gene rule | PMID
rxn00196_c0: 2,5-dioxopentanoate:NADP+ 5-oxidoreductase | H2O + NADP + 2,5-Dioxopentanoate <-> 2 H+ + NADPH + 2-Oxoglutarate | cytosol | 1.2.1.3 | NP_414846.1 or NP_415757.1 or NP_415816.1 or NP_415903.4 or NP_415933.1 or NP_415961.1 or NP_416042.2 or NP_417147.1 or NP_418045.4 | -
rxn00506_c0: Acetaldehyde:NAD+ oxidoreductase | H2O + NAD + Acetaldehyde -> 2 H+ + NADH + Acetate | cytosol | 1.2.1.5 | NP_414846.1 or NP_415757.1 or NP_415816.1 or NP_415903.4 or NP_415933.1 or NP_415961.1 or NP_416042.2 or NP_417147.1 or NP_418045.4 | -
rxn00653_c0: 3-aminopropanal:NAD+ oxidoreductase | 2 H+ + NADH + beta-Alanine <-> H2O + NAD + 3-Aminopropanal | cytosol | 1.2.1.19 | NP_414846.1 or NP_415757.1 or NP_415816.1 or NP_415903.4 or NP_415933.1 or NP_415961.1 or NP_416042.2 or NP_417147.1 or NP_418045.4 | -
rxn00873_c0: Butanoate:CoA ligase (AMP-forming) | ATP + CoA + Butyrate -> PPi + H+ + AMP + Butyryl-CoA | cytosol | 6.2.1.2, 6.2.1.3 | NP_414579.4 or NP_416216.5 or NP_416319.1 | -
rxn00947_c0: Palmitate:CoA ligase (AMP-forming) | ATP + CoA + Palmitate -> PPi + H+ + AMP + Palmitoyl-CoA | cytosol | 6.2.1.2, 6.2.1.3 | NP_414579.4 or NP_416216.5 or NP_416319.1 | -
rxn01286_c0: D-Glyceraldehyde:NAD+ oxidoreductase | H2O + NAD + D-Glyceraldehyde -> 2 H+ + NADH + Glycerate | cytosol | 1.2.1.3 | NP_414846.1 or NP_415757.1 or NP_415816.1 or NP_415903.4 or NP_415933.1 or NP_415961.1 or NP_416042.2 or NP_417147.1 or NP_418045.4 | -
rxn01459_c0: 4-Aminobutyraldehyde:NAD+ oxidoreductase | H2O + NADP + 4-Aminobutanal -> 2 H+ + NADPH + GABA | cytosol | 1.2.1.3 | NP_414846.1 or NP_415757.1 or NP_415816.1 or NP_415903.4 or NP_415933.1 or NP_415961.1 or NP_416042.2 or NP_417147.1 or NP_418045.4 | -
rxn01851_c0: 4-aminobutanal:NAD+ 1-oxidoreductase | H2O + NAD + 4-Aminobutanal -> 2 H+ + NADH + GABA | cytosol | 1.2.1.19 | NP_414846.1 or NP_415757.1 or NP_415816.1 or NP_415903.4 or NP_415933.1 or NP_415961.1 or NP_416042.2 or NP_417147.1 or NP_418045.4 | -
rxn01937_c0: Indole-3-acetaldehyde:NAD+ oxidoreductase | H2O + NAD + Indoleacetaldehyde <-> 2 H+ + NADH + Indoleacetate | cytosol | 1.2.1.3 | NP_414846.1 or NP_415757.1 or NP_415816.1 or NP_415903.4 or NP_415933.1 or NP_415961.1 or NP_416042.2 or NP_417147.1 or NP_418045.4 | -
rxn02106_c0: 2-Propyn-1-al:NAD+ oxidoreductase | H2O + NAD + 2-Propyn-1-al <-> 2 H+ + NADH + Propynoate | cytosol | 1.2.1.3 | NP_414846.1 or NP_415757.1 or NP_415816.1 or NP_415903.4 or NP_415933.1 or NP_415961.1 or NP_416042.2 or NP_417147.1 or NP_418045.4 | -
rxn02122_c0: D-Glucuronolactone:NAD+ oxidoreductase | 2 H2O + NAD + Glucurone -> 3 H+ + NADH + D-Glucarate | cytosol | 1.2.1.3 | NP_414846.1 or NP_415757.1 or NP_415816.1 or NP_415903.4 or NP_415933.1 or NP_415961.1 or NP_416042.2 or NP_417147.1 or NP_418045.4 | -
rxn02350_c0: 4-Trimethylammoniobutanal:NAD+ 1-oxidoreductase | H2O + NAD + 4-Trimethylammoniobutanal <-> 2 H+ + NADH + gamma-butyrobetaine | cytosol | 1.2.1.3 | NP_414846.1 or NP_415757.1 or NP_415816.1 or NP_415903.4 or NP_415933.1 or NP_415961.1 or NP_416042.2 or NP_417147.1 or NP_418045.4 | -
rxn02364_c0: 3,4-Dihydroxyphenylacetaldehyde:NAD+ oxidoreductase | H2O + NAD + Protocatechuatealdehyde <-> 2 H+ + NADH + Homoprotocatechuate | cytosol | 1.2.1.5 | NP_414846.1 or NP_415757.1 or NP_415816.1 or NP_415903.4 or NP_415933.1 or NP_415961.1 or NP_416042.2 or NP_417147.1 or NP_418045.4 | -
rxn02729_c0: (S)-Methylmalonate semialdehyde:NAD+ oxidoreductase | H2O + NAD + 3-Oxo-2-methylpropanoate <-> 2 H+ + NADH + Methylmalonate | cytosol | 1.2.1.3 | NP_414846.1 or NP_415757.1 or NP_415816.1 or NP_415903.4 or NP_415933.1 or NP_415961.1 or NP_416042.2 or NP_417147.1 or NP_418045.4 | -
rxn02853_c0: Imidazole acetaldehyde:NAD+ oxidoreductase | H2O + NAD + Imidazole acetaldehyde <-> 2 H+ + NADH + 4-Imidazoleacetate | cytosol | 1.2.1.3 | NP_414846.1 or NP_415757.1 or NP_415816.1 or NP_415903.4 or NP_415933.1 or NP_415961.1 or NP_416042.2 or NP_417147.1 or NP_418045.4 | -
rxn03106_c0: 3alpha,7alpha-Dihydroxy-5beta-cholestan-26-al:NAD+ oxidoreductase | H2O + NAD + 3alpha,7alpha-Dihydroxy-5beta-cholestan-26-al <-> 2 H+ + NADH + 3alpha,7alpha-Dihydroxy-5beta-cholestanate | cytosol | 1.2.1.3 | NP_414846.1 or NP_415757.1 or NP_415816.1 or NP_415903.4 or NP_415933.1 or NP_415961.1 or NP_416042.2 or NP_417147.1 or NP_418045.4 | -
rxn03335_c0: 3,4-Dihydroxymandelaldehyde:NAD+ oxidoreductase | H2O + NAD + 3,4-Dihydroxymandelaldehyde <-> 2 H+ + NADH + Dihydroxymandelic acid | cytosol | 1.2.1.5 | NP_414846.1 or NP_415757.1 or NP_415816.1 or NP_415903.4 or NP_415933.1 or NP_415961.1 or NP_416042.2 or NP_417147.1 or NP_418045.4 | -
rxn03343_c0: 3-Methoxy-4-hydroxyphenylglycolaldehyde:NAD+ oxidoreductase | H2O + NAD + 3-Methoxy-4-hydroxyphenylglycolaldehyde <-> 2 H+ + NADH + Vanillylmandelic acid | cytosol | 1.2.1.5 | NP_414846.1 or NP_415757.1 or NP_415816.1 or NP_415903.4 or NP_415933.1 or NP_415961.1 or NP_416042.2 or NP_417147.1 or NP_418045.4 | -
rxn03354_c0: 5-Hydroxyindoleacetaldehyde:NAD+ oxidoreductase | H2O + NAD + 5-Hydroxyindoleacetaldehyde <-> 2 H+ + NADH + 5-Hydroxyindoleacetate | cytosol | 1.2.1.3 | NP_414846.1 or NP_415757.1 or NP_415816.1 or NP_415903.4 or NP_415933.1 or NP_415961.1 or NP_416042.2 or NP_417147.1 or NP_418045.4 | -
rxn03423_c0: N4-Acetylaminobutanal:NAD+ oxidoreductase | H2O + NAD + N4-Acetylaminobutanal <-> 2 H+ + NADH + 4-Acetamidobutanoate | cytosol | 1.2.1.3 | NP_414846.1 or NP_415757.1 or NP_415816.1 or NP_415903.4 or NP_415933.1 or NP_415961.1 or NP_416042.2 or NP_417147.1 or NP_418045.4 | -
rxn03598_c0: Chloroacetaldehyde:NAD+ oxidoreductase | H2O + NAD + 2-Chloroethanal <-> 2 H+ + NADH + Chloroacetic acid | cytosol | 1.2.1.4 | NP_414846.1 or NP_415757.1 or NP_415816.1 or NP_415903.4 or NP_415933.1 or NP_415961.1 or NP_416042.2 or NP_417147.1 or NP_418045.4 | -
rxn04234_c0: Aldehyde:NAD+ oxidoreductase | H2O + NAD + Perillaldehyde <-> 2 H+ + NADH + Perillic acid | cytosol | 1.2.1.3 | NP_414846.1 or NP_415757.1 or NP_415816.1 or NP_415903.4 or NP_415933.1 or NP_415961.1 or NP_416042.2 or NP_417147.1 or NP_418045.4 | -
rxn05247_c0: FACOAL140(ISO) | ATP + CoA + fa1 -> PPi + AMP + fa1coa | cytosol | 6.2.1.2, 6.2.1.3 | NP_414579.4 or NP_416216.5 or NP_416319.1 | -
rxn05248_c0: FACOAL150(anteiso) | ATP + CoA + fa4 -> PPi + AMP + fa4coa | cytosol | 6.2.1.2, 6.2.1.3 | NP_414579.4 or NP_416216.5 or NP_416319.1 | -
rxn05249_c0: FACOAL150(ISO) | ATP + CoA + fa3 -> PPi + AMP + fa3coa | cytosol | 6.2.1.2, 6.2.1.3 | NP_414579.4 or NP_416216.5 or NP_416319.1 | -
rxn05250_c0: FACOAL160(ISO) | ATP + CoA + fa6 -> PPi + AMP + fa6coa | cytosol | 6.2.1.2, 6.2.1.3 | NP_414579.4 or NP_416216.5 or NP_416319.1 | -
rxn05251_c0: FACOAL170(anteiso) | ATP + CoA + fa12 -> PPi + AMP + fa12coa | cytosol | 6.2.1.2, 6.2.1.3 | NP_414579.4 or NP_416216.5 or NP_416319.1 | -
rxn05252_c0: FACOAL170(ISO) | ATP + CoA + fa11 -> PPi + AMP + fa11coa | cytosol | 6.2.1.2, 6.2.1.3 | NP_414579.4 or NP_416216.5 or NP_416319.1 | -
rxn05736_c0: acyl-coenzyme A ligase | ATP + CoA + Myristic acid -> PPi + H+ + AMP + Myristoyl-CoA | cytosol | 6.2.1.2, 6.2.1.3 | NP_414579.4 or NP_416216.5 or NP_416319.1 | -
rxn06071_c0: Rubredoxin:NAD+ oxidoreductase | H+ + NAD + 2 Reduced rubredoxin <-> NADH + 2 Oxidized rubredoxin | cytosol | 1.18.1.3 | NP_417037.1 | -
rxn08448_c0: fatty-acid-CoA ligase (decanoate transport via vectoral Co-A coupling) | ATP [cytosol] + CoA [cytosol] + H+ [extracellular space] + Decanoate [extracellular space] -> PPi [cytosol] + 2 H+ [cytosol] + AMP [cytosol] + Decanoyl-CoA [cytosol] | several | 6.2.1.2, 6.2.1.3 | NP_414579.4 or NP_416216.5 or NP_416319.1 | -
rxn08449_c0: fatty-acid-CoA ligase (dodecanoate transport via vectoral Co-A coupling) | ATP [cytosol] + CoA [cytosol] + H+ [extracellular space] + ddca [extracellular space] -> PPi [cytosol] + 2 H+ [cytosol] + AMP [cytosol] + Lauroyl-CoA [cytosol] | several | 6.2.1.2, 6.2.1.3 | NP_414579.4 or NP_416216.5 or NP_416319.1 | -
rxn08450_c0: fatty-acid-CoA ligase (tetradecanoate transport via vectoral Co-A coupling) | ATP [cytosol] + CoA [cytosol] + H+ [extracellular space] + Myristic acid [extracellular space] -> PPi [cytosol] + 2 H+ [cytosol] + AMP [cytosol] + Myristoyl-CoA [cytosol] | several | 6.2.1.2, 6.2.1.3 | NP_414579.4 or NP_416216.5 or NP_416319.1 | -
rxn08451_c0: fatty-acid-CoA ligase (tetradecenoate transport via vectoral Co-A coupling) | ATP [cytosol] + CoA [cytosol] + H+ [extracellular space] + tetradecenoate [extracellular space] -> PPi [cytosol] + H+ [cytosol] + AMP [cytosol] + Tetradecenoyl-CoA [cytosol] | several | 6.2.1.2, 6.2.1.3 | NP_414579.4 or NP_416216.5 or NP_416319.1 | -
rxn08452_c0: fatty-acid-CoA ligase (hexadecanoate transport via vectoral Co-A coupling) | ATP [cytosol] + CoA [cytosol] + H+ [extracellular space] + Palmitate [extracellular space] -> PPi [cytosol] + 2 H+ [cytosol] + AMP [cytosol] + Palmitoyl-CoA [cytosol] | several | 6.2.1.2, 6.2.1.3 | NP_414579.4 or NP_416216.5 or NP_416319.1 | -
rxn08453_c0: fatty-acid-CoA ligase (hexadecenoate transport via vectoral Co-A coupling) | ATP [cytosol] + CoA [cytosol] + H+ [extracellular space] + hexadecenoate [extracellular space] -> PPi [cytosol] + H+ [cytosol] + AMP [cytosol] + Hexadecenoyl-CoA [cytosol] | several | 6.2.1.2, 6.2.1.3 | NP_414579.4 or NP_416216.5 or NP_416319.1 | -
rxn08454_c0: fatty-acid-CoA ligase (octadecanoate transport via vectoral Co-A coupling) | ATP [cytosol] + CoA [cytosol] + H+ [extracellular space] + ocdca [extracellular space] -> PPi [cytosol] + 2 H+ [cytosol] + AMP [cytosol] + strcoa [cytosol] | several | 6.2.1.2, 6.2.1.3 | NP_414579.4 or NP_416216.5 or NP_416319.1 | -
rxn08455_c0: fatty-acid-CoA ligase (octadecenoate transport via vectoral Co-A coupling) | ATP [cytosol] + CoA [cytosol] + H+ [extracellular space] + octadecenoate [extracellular space] -> PPi [cytosol] + H+ [cytosol] + AMP [cytosol] + Octadecenoyl-CoA [cytosol] | several | 6.2.1.2, 6.2.1.3 | NP_414579.4 or NP_416216.5 or NP_416319.1 | -
rxn08456_c0: fatty-acid-CoA ligase (hexanoate transport via vectoral Co-A coupling) | ATP [cytosol] + CoA [cytosol] + H+ [extracellular space] + Hexanoate [extracellular space] -> PPi [cytosol] + 2 H+ [cytosol] + AMP [cytosol] + Hexanoyl-CoA [cytosol] | several | 6.2.1.2, 6.2.1.3 | NP_414579.4 or NP_416216.5 or NP_416319.1 | -
rxn08457_c0: fatty-acid-CoA ligase (octanoate transport via vectoral Co-A coupling) | ATP [cytosol] + CoA [cytosol] + H+ [extracellular space] + octanoate [extracellular space] -> PPi [cytosol] + 2 H+ [cytosol] + AMP [cytosol] + Octanoyl-CoA [cytosol] | several | 6.2.1.2, 6.2.1.3 | NP_414579.4 or NP_416216.5 or NP_416319.1 | -
rxn09447_c0: fatty-acid--CoA ligase (octadecynoate) | ATP + CoA + octadecynoate -> PPi + AMP + Octadecynoyl-CoA | cytosol | 6.2.1.2, 6.2.1.3 | NP_414579.4 or NP_416216.5 or NP_416319.1 | -
rxn09449_c0: acyl-coenzyme A ligase | ATP + CoA + ocdca -> PPi + H+ + AMP + strcoa | cytosol | 6.2.1.2, 6.2.1.3 | NP_414579.4 or NP_416216.5 or NP_416319.1 | -
rxn09452_c0: acyl-coenzyme A ligase | ATP + CoA + ddca -> PPi + H+ + AMP + Lauroyl-CoA | cytosol | 6.2.1.2, 6.2.1.3 | NP_414579.4 or NP_416216.5 or NP_416319.1 | -
rxn09453_c0: fatty-acid--CoA ligase (decanoate), peroxisomal | ATP + CoA + Decanoate -> PPi + H+ + AMP + Decanoyl-CoA | cytosol | 6.2.1.2, 6.2.1.3 | NP_414579.4 or NP_416216.5 or NP_416319.1 | -
rxn09975_c0: 1-octanal dehydrogenase (NAD+) | H2O + NAD + octanal <-> 2 H+ + NADH + octanoate | cytosol | 1.2.1.3 | NP_414846.1 or NP_415757.1 or NP_415816.1 or NP_415903.4 or NP_415933.1 or NP_415961.1 or NP_416042.2 or NP_417147.1 or NP_418045.4 | -
rxn09444_c0: octanoyl-CoA ligase | ATP + CoA + octanoate -> PPi + H+ + AMP + Octanoyl-CoA | cytosol | 6.2.1.2, 6.2.1.3 | NP_414579.4 or NP_416216.5 or NP_416319.1 | -
rxn19124_c0: fatty aldehyde dehydrogenase | H2O + NAD + 1-Octanal <-> 2 H+ + NADH + octanoate | cytosol | 1.2.1.3 | NP_414846.1 or NP_415757.1 or NP_415816.1 or NP_415903.4 or NP_415933.1 or NP_415961.1 or NP_416042.2 or NP_417147.1 or NP_418045.4 | -
rxn10019_c0: fatty-acid--CoA ligase (Iso-C16:1) | ATP + CoA + Fatty acid (Iso-C16:1) <-> PPi + H+ + AMP + Iso-C16:1 CoA | cytosol | 6.2.1.2, 6.2.1.3 | NP_414579.4 or NP_416216.5 or NP_416319.1 | -
rxn10020_c0: fatty-acid--CoA ligase (anteiso-C17:1) | ATP + CoA + Fatty acid (Anteiso-C17:1) <-> PPi + H+ + AMP + Anteiso-C17:1 CoA | cytosol | 6.2.1.2, 6.2.1.3 | NP_414579.4 or NP_416216.5 or NP_416319.1 | -
rxn10021_c0: fatty-acid--CoA ligase (Iso-C17:1) | ATP + CoA + Fatty acid (Iso-C17:1) <-> PPi + H+ + AMP + Iso-C17:1 CoA | cytosol | 6.2.1.2, 6.2.1.3 | NP_414579.4 or NP_416216.5 or NP_416319.1 | -
rxn10404_c0: fatty-acid--CoA ligase (Iso-C14:0) | ATP + CoA + fa1 -> PPi + AMP + Iso-C14:0 CoA | cytosol | 6.2.1.2, 6.2.1.3 | NP_414579.4 or NP_416216.5 or NP_416319.1 | -
rxn10405_c0: fatty-acid--CoA ligase (anteiso-C15:0) | ATP + CoA + fa4 -> PPi + AMP + Anteiso-C15:0 CoA | cytosol | 6.2.1.2, 6.2.1.3 | NP_414579.4 or NP_416216.5 or NP_416319.1 | -
rxn10406_c0: fatty-acid--CoA ligase (Iso-C15:0) | ATP + CoA + fa3 -> PPi + AMP + Iso-C15:0 CoA | cytosol | 6.2.1.2, 6.2.1.3 | NP_414579.4 or NP_416216.5 or NP_416319.1 | -
rxn10407_c0: fatty-acid--CoA ligase (Iso-C16:0) | ATP + CoA + fa6 -> PPi + AMP + Iso-C16:0 CoA | cytosol | 6.2.1.2, 6.2.1.3 | NP_414579.4 or NP_416216.5 or NP_416319.1 | -
rxn10409_c0: fatty-acid--CoA ligase (Iso-C17:0) | ATP + CoA + fa11 -> PPi + AMP + Iso-C17:0 CoA | cytosol | 6.2.1.2, 6.2.1.3 | NP_414579.4 or NP_416216.5 or NP_416319.1 | -
rxn12234_c0: octanal dehydrogenase | H2O + NAD + 1-Octanal -> 2 H+ + NADH + octanoate | cytosol | 1.2.1.3 | NP_414846.1 or NP_415757.1 or NP_415816.1 or NP_415903.4 or NP_415933.1 or NP_415961.1 or NP_416042.2 or NP_417147.1 or NP_418045.4 | -
rxn12282_c0: acyl coa transferase (c18:1(c9)) | ATP + CoA + Oleate -> PPi + H+ + AMP + cis-octadec-9-enoyl-coa | cytosol | 6.2.1.2, 6.2.1.3 | NP_414579.4 or NP_416216.5 or NP_416319.1 | -
rxn33160_c0: 3-Butyn-1-al:NAD+ oxidoreductase | H2O + NAD + 3-Butyn-1-al <-> 2 H+ + NADH + 3-Butynoate | cytosol | 1.2.1.3 | NP_414846.1 or NP_415757.1 or NP_415816.1 or NP_415903.4 or NP_415933.1 or NP_415961.1 or NP_416042.2 or NP_417147.1 or NP_418045.4 | -